KBase model GCF_000195735.1: genome-scale metabolic model of Rickettsia prowazekii str. Madrid E

The model has 696 reactions, 735 metabolites and 267 genes. Metabolites by compartment: cytosol 712, extracellular space 23.
The model file names no subsystems; reactions are grouped by the subsystem or pathway that their identifiers have in BiGG, VMH, KEGG or MetaCyc, so a group may be only a fragment of its pathway.

Subsystems (reactions, genes):
- Reactions with no subsystem: 189, 128
- Glycerophospholipid metabolism: 45, 7
- Fatty acid biosynthesis: 28, 6
- Purine metabolism: 25, 6
- Pyrimidine metabolism: 24, 15
- Exchange and demand reactions: 24, 0
- Porphyrin and chlorophyll metabolism: 19, 8
- Lipopolysaccharide biosynthesis: 18, 8
- Fatty acid elongation: 17, 2
- Ubiquinone and other terpenoid-quinone biosynthesis: 15, 8
- Transport: 14, 11
- Citrate cycle (TCA cycle): 11, 9
- Glycine, serine and threonine metabolism: 10, 5
- Pantothenate and CoA biosynthesis: 10, 2
- Terpenoid backbone biosynthesis: 10, 2
- Lipopolysaccharide Biosynthesis / Recycling: 10, 1
- Folate biosynthesis: 9, 2
- Valine, leucine and isoleucine degradation: 9, 3
- Alanine, aspartate and glutamate metabolism: 9, 5
- Histidine metabolism: 9, 0
- Riboflavin metabolism: 9, 0
- Lysine biosynthesis: 8, 4
- Glycolysis / Gluconeogenesis: 7, 3
- Amino sugar and nucleotide sugar metabolism: 7, 4
- Nicotinate and nicotinamide metabolism: 7, 4
- Phenylalanine, tyrosine and tryptophan biosynthesis: 7, 0
- Arginine and proline metabolism: 6, 0
- Pentose phosphate pathway: 6, 1
- Streptomycin biosynthesis: 6, 1
- Peptidoglycan biosynthesis: 5, 2
- Cofactor and Prosthetic Group Biosynthesis: 5, 1
- Cysteine and methionine metabolism: 5, 0
- Oxidative Phosphorylation: 4, 11
- Transport, Inner Membrane: 4, 2
- Fatty Acid Degradation: 4, 2
- One carbon pool by folate: 4, 2
- Inorganic Ion Transport and Metabolism: 4, 2
- beta-Alanine metabolism: 4, 1
- Thiamine metabolism: 4, 0
- Inositol phosphate metabolism: 3, 1
- Nitrogen metabolism: 3, 1
- Glyoxylate and dicarboxylate metabolism: 3, 1
- Propanoate metabolism: 3, 2
- D-Glutamine and D-glutamate metabolism: 3, 2
- Benzoate degradation: 3, 1
- Phenylalanine metabolism: 3, 1
- Pyruvate metabolism: 3, 2
- Valine, leucine, and isoleucine metabolism: 3, 1
- Taurine and hypotaurine metabolism: 2, 2
- Transport, Vacuolar: 2, 1
- superpathway of chorismate metabolism: 2, 1
- Citric Acid Cycle: 2, 4
- Glutathione metabolism: 2, 2
- D-Alanine metabolism: 2, 1
- Lipid A-core biosynthesis (E. coli K-12): 2, 0
- Fatty acid synthesis: 2, 0
- Caffeine metabolism: 2, 0
- Aminobenzoate degradation: 2, 0
- superpathway of (Kdo)2-lipid A biosynthesis: 1, 1
- (aminomethyl)phosphonate degradation: 1, 1
- superoxide radicals degradation: 1, 1
- Lysine degradation: 1, 0
- Oxidoreduction of electron transfer metabolites: 1, 17
- rubber biosynthesis: 1, 1
- ATP biosynthesis: 1, 6
- enterobacterial common antigen biosynthesis: 1, 1
- aerobic respiration I (cytochrome c): 1, 4
- Carbon fixation pathways in prokaryotes: 1, 4
- superpathway of cytosolic glycolysis (plants), pyruvate dehydrogenase and TCA cycle: 1, 3
- Nucleotide Metabolism: 1, 1
- Fructose and mannose metabolism: 1, 1
- Fatty Acid Metabolism: 1, 0
- 1,2-propanediol biosynthesis from lactate (engineered): 1, 0
- Channel-type facilitator: 1, 0
- Tyrosine metabolism: 1, 0
- Teichoic acid biosynthesis: 1, 0
- Glycerolipid metabolism: 1, 0
- Valine, leucine and isoleucine biosynthesis: 1, 0
- L-proline biosynthesis II (from arginine): 1, 0
- L-isoleucine degradation I: 1, 0
- L-glutamate degradation V (via hydroxyglutarate): 1, 0
- Threonine and Lysine Metabolism: 1, 0
- Synthesis and degradation of ketone bodies: 1, 0
- superpathway of purine nucleotides de novo biosynthesis II: 1, 0
- Biosynthesis of vancomycin group antibiotics: 1, 0
- Pentose and glucuronate interconversions: 1, 0
- Vitamin B6 metabolism: 1, 0
- Methane metabolism: 1, 0
- C5-Branched dibasic acid metabolism: 1, 0
- Alternate Carbon Metabolism: 1, 0
- Transport, extracellular: 1, 0
- L-lysine biosynthesis I: 1, 0
- Xylene degradation: 1, 0
- Proline Metabolism: 1, 0
- Carbon fixation in photosynthetic organisms: 1, 0
- Nucleotides and nucleic acids: 1, 0

Biomass reaction GramNegativeBiomass auto biomass: 35.5403 H2O + 40.1102 ATP + 0.00309647 NAD + 0.00309647 NADP + 0.00309647 CoA + 0.00309647 FAD + 0.00309647 Pyridoxal phosphate + 0.00309647 S-Adenosyl-L-methionine + 0.219088 L-Glutamate + 0.00309647 Heme + 0.00309647 Mn2+ + 0.50987 Glycine + 0.00309647 Zn2+ + 0.427934 L-Alanine + 0.135407 GTP + 0.285438 L-Lysine + 0.200831 L-Aspartate + 0.00309647 GSH + 0.00309647 Sulfate + 0.246697 L-Arginine + 0.0841036 CTP + 0.219088 L-Glutamine + 0.179456 L-Serine + 0.00309647 TPP + 0.00309647 Cu2+ + 0.127801 L-Methionine + 0.0908319 UTP + 0.00309647 Ca2+ + 0.0472019 L-Tryptophan + 0.154519 L-Phenylalanine + 0.120677 L-Tyrosine + 0.0761465 L-Cysteine + 0.00309647 Tetrahydrofolate + 0.00309647 Cl- + 0.375389 L-Leucine + 0.0227543 dATP + 0.00309647 Putrescine + 0.0792636 L-Histidine + 0.184355 L-Proline + 0.200831 L-Asparagine + 0.00309647 Co2+ + 0.352233 L-Valine + 0.211073 L-Threonine + 0.00309647 Calomide + 0.00309647 10-Formyltetrahydrofolate + 0.00309647 K+ + 0.00309647 Riboflavin + 0.00929401 dGTP + 0.00309647 Mg + 0.00309647 Spermidine + 0.241799 L-Isoleucine + 0.00309647 5-Methyltetrahydrofolate + 0.00929401 dCTP + 0.0227543 TTP + 0.00309647 Siroheme + 0.0250106 Bactoprenyl diphosphate + 0.00309647 Fe2+ + 0.00309647 fe3 + 0.00309647 ACP + 0.00309647 2-Demethylmenaquinone 8 + 0.0250106 core oligosaccharide lipid A + 0.00309647 Menaquinone 8 + 0.010648 phosphatidylethanolamine dioctadecanoyl + 0.010648 Phosphatidylglycerol dioctadecanoyl + 0.00309647 Ubiquinone-8 + 0.0250106 Peptidoglycan polymer (n subunits) + 0.010648 Diisoheptadecanoylphosphatidylethanolamine + 0.010648 Dianteisoheptadecanoylphosphatidylethanolamine + 0.010648 Diisoheptadecanoylphosphatidylglycerol + 0.010648 Dianteisoheptadecanoylphosphatidylglycerol + 0.010648 Stearoylcardiolipin (B. subtilis) + 0.010648 Isoheptadecanoylcardiolipin (B. subtilis) + 0.010648 Anteisoheptadecanoylcardiolipin (B. subtilis) + Protein biosynthesis + DNA replication + RNA transcription => 40 ADP + 39.9969 Phosphate + 0.484615 PPi + 40 H+ + 0.00309647 Dimethylbenzimidazole + 0.00309647 Cobinamide + Biomass + 0.00309647 apo-ACP + 0.0250106 Peptidoglycan polymer (n-1 subunits)